290338.8 (emmamglass/ProbioticsAndWomensHealth): Selenocompound metabolism
Organism: Citrobacter koseri ATCC BAA-895
10 reactions and 42 genes.
The model file names no subsystems; reactions are grouped by the subsystem or pathway that their identifiers have in BiGG, VMH, KEGG or MetaCyc, so a group may be only a fragment of its pathway.
The model names genes by KEGG entries, such as rpe:RPE_1761. These are probably homologs, not this organism's own genes.

reaction | equation | compartment | EC | gene rule | PMID
ATP:selenate adenylyltransferase | Selenate + ATP ⇌ PPi + Adenylylselenate | cytosol | 2.7.7.4 | rpe:RPE_1761 or sno:Snov_3279 or actp:B6G06_02445 or maqu:Maq22A_c18930 or cko:CKO_04112 or mtea:DK419_27425 or rop:ROP_09870 or alus:STSP2_00020 or cko:CKO_04113 | -
Hydrogen selenide:NADP+ oxidoreductase | Selenite + 3 NADPH + 4 H+ ⇌ 3 H2O + 3 NADP + Selenide | cytosol | 1.8.1.-, 1.8.1.9 | hdl:HALDL1_09755 or git:C6V83_10585 or sali:L593_11230 or tac:Ta0984 or blas:BSY18_3318 or goq:ACH46_10195 or nmg:Nmag_0784 or elim:B2M23_00640 or plut:EI981_17105 or cko:CKO_02184 or chy:CHY_0560 | -
Selenide,Water Dikinase | Selenide + H2O + ATP ⇌ Selenophosphate + Phosphate + AMP + H+ | cytosol | 2.7.9.3 | spiu:SPICUR_01395 or cko:CKO_01791 or bmed:GYM46_14115 or enm:EBS_1368 | -
Selenocysteine synthase | L-Seryl-tRNA(Sec) + Selenophosphate ⇌ L-Selenocysteinyl-tRNA(Sec) + Phosphate + 2 H+ | cytosol | 2.9.1.1 | bcl:ABC1413 or cko:CKO_05047 or cir:C2U53_12970 | -
methaneselenol:NADP+ oxidoreductase | Methylselenic acid + 2 NADPH + 3 H+ ⇌ Methaneselenol + 2 H2O + 2 NADP | cytosol | 1.8.1.9 | hdl:HALDL1_09755 or git:C6V83_10585 or sali:L593_11230 or tac:Ta0984 or blas:BSY18_3318 or goq:ACH46_10195 or nmg:Nmag_0784 or elim:B2M23_00640 or plut:EI981_17105 or cko:CKO_02184 or chy:CHY_0560 | -
Selenomethionine methanethiol-lyase (deaminating) | Selenomethionine + H2O ⇌ Methaneselenol + NH3 + 2-Oxobutyrate | cytosol | 4.4.1.1, 4.4.1.11 | cbi:CLJ_B0032 or cko:CKO_04984 or cko:CKO_01707 | -
Se-methyl-L-selenocysteine methaneselenol-lyase (deaminating; pyruvate-forming) | H2O + Se-Methylselenocysteine ⇌ NH3 + Pyruvate + Methaneselenol | cytosol | 4.4.1.16 | cko:CKO_01707 | -
Selenocystathionine L-homocysteine-lyase (deaminating) | H2O + Selenocystathionine ⇌ NH3 + Pyruvate + Selenohomocysteine | cytosol | 4.4.1.8 | cko:CKO_04402 or cko:CKO_01629 or cko:CKO_03454 or cko:CKO_04539 | -
5-methyltetrahydropteroyltri-L-glutamate:L-selenohomocysteine Se-methyltransferase | 5-Methyltetrahydropteroyltri-L-glutamate + Selenohomocysteine ⇌ Tetrahydropteroyltri-L-glutamate + Selenomethionine | cytosol | 2.1.1.13, 2.1.1.14 | cko:CKO_01563 or daa:AKL17_2636 or cko:CKO_02941 or seo:STM14_5035 or cko:CKO_03902 or cko:CKO_00171 | -
O-phosphorylhomoserine phosphate-lyase (adding selenocysteine) | O-Phosphorylhomoserine + Selenocysteine ⇌ Phosphate + Selenocystathionine | cytosol | 2.5.1.48 | sfv:SFV_4009 or cko:CKO_03055 | -

Genes: spiu:SPICUR_01395, cko:CKO_01791, bmed:GYM46_14115, enm:EBS_1368, rpe:RPE_1761, sno:Snov_3279, actp:B6G06_02445, maqu:Maq22A_c18930, cko:CKO_04112, mtea:DK419_27425, rop:ROP_09870, alus:STSP2_00020, cko:CKO_04113, bcl:ABC1413, cko:CKO_05047, cir:C2U53_12970, hdl:HALDL1_09755, git:C6V83_10585, sali:L593_11230, tac:Ta0984, blas:BSY18_3318, goq:ACH46_10195, nmg:Nmag_0784, elim:B2M23_00640, plut:EI981_17105, cko:CKO_02184, chy:CHY_0560, cko:CKO_01563, daa:AKL17_2636, cko:CKO_02941, seo:STM14_5035, cko:CKO_03902, cko:CKO_00171, cko:CKO_04402, cko:CKO_01629, cko:CKO_03454, cko:CKO_04539, cbi:CLJ_B0032, cko:CKO_04984, cko:CKO_01707, sfv:SFV_4009, cko:CKO_03055